One subsystem of 813.94 (emmamglass/PATHGENN), a genome-scale metabolic model of Chlamydia trachomatis: 13 reactions and 14 genes.
The model file names no subsystems; reactions are grouped by the subsystem or pathway that their identifiers have in BiGG, VMH, KEGG or MetaCyc, so a group may be only a fragment of its pathway.
The model names genes by KEGG entries, such as kal:KALB_1452. These are probably homologs, not this organism's own genes.

- Co2+ + Sirohydrochlorin ⇌ Cobalt-precorrin 2 + 2 H+ in the cytosol. Anaerobic Cobalt Chelatase (EC 4.99.1.3), encoded by kal:KALB_1452.
- Cobalt-precorrin 5B + S-Adenosyl-L-methionine ⇌ Cobalt-precorrin 6 + S-Adenosyl-homocysteine + H+ in the cytosol. S-Adenosyl-L-Methionine:Cobalt-Precorrin-5B (C1)-Methyltransferase (EC 2.1.1.195), encoded by pth:PTH_0951 or fpr:FP2_02770.
- Protochlorophyllide + H2O + ATP + H+ ⇌ Chlorophyllide + ADP + Phosphate in the cytosol. Atp-Dependent Ferredoxin:Protochlorophyllide-A 7,8-Oxidoreductase (EC 1.18.-.-, 1.3.7.7), encoded by plt:Plut_0217.
- L-Glutamate1-semialdehyde ⇌ 5-Aminolevulinate in the cytosol. (S)-4-Amino-5-oxopentanoate 4,5-aminomutase (EC 5.4.3.8), encoded by ctr:CT_210.
- 2 5-Aminolevulinate → Porphobilinogen + 2 H2O + H+ in the cytosol. 5-Aminolevulinate hydro-lyase(adding 5-aminolevulinate and (EC 4.2.1.24), encoded by ctrt:SOTOND6_00670.
- H2O + 4 Porphobilinogen → 4 NH3 + Hydroxymethylbilane in the cytosol. (4-[2-carboxyethyl]-3-[carboxymethyl]pyrrol-2-yl)methyltransferase (hydrolysing) (EC 2.5.1.61, 4.3.1.8), encoded by ctr:CT_299.
- Hydroxymethylbilane ⇌ UroporphyrinogenIII + H2O in the cytosol. Hydroxymethylbilane hydro-lyase(cyclizing) (EC 4.2.1.75), encoded by ctrd:SOTOND1_00459.
- 4 H+ + UroporphyrinogenIII → 4 CO2 + CoproporphyrinogenIII in the cytosol. Uroporphyrinogen Iii Decarboxylase (EC 4.1.1.37), encoded by ctrd:SOTOND1_00798.
- CoproporphyrinogenIII + 2 S-Adenosyl-L-methionine ⇌ 2 L-Methionine + 2 5'-Deoxyadenosine + 2 CO2 + ProtoporphyrinogenIX in the cytosol. Coproporphyrinogen-Iii:S-Adenosyl-L-Methionine Oxidoreductase(Decarboxylating) (EC 1.3.98.3, 1.3.99.22), encoded by ctrd:SOTOND1_00055 or ctrd:SOTOND1_00797.
- 3 O2 + 2 ProtoporphyrinogenIX ⇌ 6 H2O + 2 Protoporphyrin in the cytosol. Protoporphyrinogen Oxidase (Ppox) (EC 1.3.3.4), encoded by ctrd:SOTOND1_00796.
- Mg + Protoporphyrin + H2O + ATP ⇌ Mg-protoporphyrin IX + ADP + Phosphate + 3 H+ in the cytosol. Magnesium-protoporphyrin IX chelatase (EC 6.6.1.1), encoded by paut:Pdca_14000.
- Fe2+ + Protoporphyrin ⇌ Heme + 2 H+ in the cytosol. FCLT (EC 4.99.1.1), encoded by ctr:CT_485.
- UroporphyrinogenI + 4 H+ → CoproporphyrinogenI + 4 CO2 in the cytosol. RXN-10642 (EC 4.1.1.37), encoded by ctrd:SOTOND1_00798.

Subsystem: Porphyrin and chlorophyll metabolism